Biosynthesis of unsaturated fatty acids in Clostridium cellulolyticum (strain ATCC 35319 / DSM 5812 / JCM 6584 / H10)
Subsystem of Path2Models BMID000000140414, a genome-scale metabolic model of Clostridium cellulolyticum (strain ATCC 35319 / DSM 5812 / JCM 6584 / H10). It holds 5 reactions and 7 genes.
The model assigns no subsystems; reactions are grouped by the KEGG pathway of their KEGG reaction, so a group may be only a fragment of its pathway. Arrows are two-way because the pipeline did not curate directions.

reaction | equation | compartment | EC | gene rule | PMID
MNXR148_i: R07764 | H2O + (2E)-Octadecenoyl-[acp] <-> 3-Hydroxyoctadecanoyl-[acp] | intracellular | 4.2.1.134 | Ccel_3097 | -
MNXR192_i: R07763 | H(+) + 3-Oxostearoyl-[acp] + NADPH <-> 3-Hydroxyoctadecanoyl-[acp] + NADP(+) | intracellular | 1.1.1.100 | Ccel_0684 or Ccel_2089 | -
MNXR60504_i: R07759 | H(+) + 3-oxooctadecanoyl-CoA(4-) + NADPH <-> 3-hydroxyoctadecanoyl-CoA(4-) + NADP(+) | intracellular | 1.1.1.-, 1.1.1.211, 1.1.1.330 | Ccel_0684 or Ccel_2089 | -
MNXR36453_i: R07762 | CO(2) + 3-Oxostearoyl-[acp] + holo-[acyl-carrier protein] <-> carboxyacetyl-[acyl-carrier protein] + palmitoyl-[acyl-carrier protein] | intracellular | 2.3.1.179, 2.3.1.199, 2.3.1.41 | Ccel_0686 | -
MNXR1988_i: Palmitoyl-CoA hydrolase | H2O + palmitoyl-CoA <-> H(+) + palmitate + CoA | intracellular | 3.1.2.2, 3.1.2.22 | Ccel_0896 or Ccel_1369 or Ccel_2472 | -

Genes: Ccel_3097, Ccel_0686, Ccel_0684, Ccel_2089, Ccel_0896, Ccel_1369, Ccel_2472